One subsystem of SRR22360832_bin.9 (ParkinsonLab/Chicken_microbiome), a genome-scale metabolic model of an organism or community that the file does not name: 3 reactions and 3 genes.
The model file names no subsystems; reactions are grouped by the subsystem or pathway that their identifiers have in BiGG, VMH, KEGG or MetaCyc, so a group may be only a fragment of its pathway.

- ATP + Acetate <=> ADP + Acetylphosphate in the cytosol. ATP:acetate phosphotransferase (EC 2.7.2.1), encoded by k141_137867_9437_10606. KEGG R00315; MetaNetX MNXR95269.
- ATP + Formate + Tetrahydrofolate => Phosphate + ADP + 10-Formyltetrahydrofolate in the cytosol. Formate:tetrahydrofolate ligase (ADP-forming) (EC 6.3.4.3), encoded by k141_69813_2236_3771. KEGG R00943; MetaNetX MNXR99672.
- H+ + CO2 + Acetyl-CoA + 2 Reducedferredoxin <=> Pyruvate + CoA + 2 Oxidizedferredoxin in the cytosol. pyruvate ferredoxin oxidoreductase (EC 1.2.7.1), encoded by k141_89231_9522_12926.

Genes: k141_137867_9437_10606, k141_69813_2236_3771, k141_89231_9522_12926

Subsystem: reductive glycine pathway of autotrophic CO2 fixation